1262889.0 (lanl/friendlyNets): Phenylalanine, tyrosine and tryptophan biosynthesis
Organism: Eubacterium sp. CAG:38
18 reactions and 17 genes.
The model file names no subsystems; reactions are grouped by the subsystem or pathway that their identifiers have in BiGG, VMH, KEGG or MetaCyc, so a group may be only a fragment of its pathway.

1. ATP:shikimate 3-phosphotransferase, EC 2.7.1.71
   Shikimate + ATP -> 3-phosphoshikimate + ADP + H+  (cytosol)
   Genes: CDE35301.1 or CDE35088.1

2. Phosphoenolpyruvate:3-phosphoshikimate 5-O-(1-carboxyvinyl)-transferase, EC 2.5.1.19
   Phosphoenolpyruvate + 3-phosphoshikimate <-> Phosphate + 5-O--1-Carboxyvinyl-3-phosphoshikimate  (cytosol)
   Genes: CDE35238.1

3. 5-O-(1-Carboxyvinyl)-3-phosphoshikimate phosphate-lyase (chorismate-forming), EC 4.2.3.5
   5-O--1-Carboxyvinyl-3-phosphoshikimate -> Phosphate + Chorismate  (cytosol)
   Genes: CDE35499.1

4. Chorismate pyruvate-lyase (amino-accepting), EC 4.1.3.27
   Chorismate + L-Glutamine -> Anthranilate + Pyruvate + L-Glutamate + H+  (cytosol)
   Genes: CDE35331.1 and CDE35332.1

5. N-(5-Phospho-D-ribosyl)anthranilate:pyrophosphate phosphoribosyl-transferase, EC 2.4.2.18
   Anthranilate + PRPP -> PPi + H+ + N-5-phosphoribosyl-anthranilate  (cytosol)
   Genes: CDE36331.1

6. N-(5-Phospho-beta-D-ribosyl)anthranilate ketol-isomerase, EC 5.3.1.24
   N-5-phosphoribosyl-anthranilate <-> 1-(2-carboxyphenylamino)-1-deoxyribulose 5-phosphate  (cytosol)
   Genes: CDE35334.1

7. 1-(2-Carboxyphenylamino)-1-deoxy-D-ribulose-5-phosphate carboxy-lyase(cyclizing), EC 4.1.1.48
   H+ + 1-(2-carboxyphenylamino)-1-deoxyribulose 5-phosphate -> H2O + CO2 + Indoleglycerol phosphate  (cytosol)
   Genes: CDE35333.1

8. (1S,2R)-1-C-(indol-3-yl)glycerol 3-phosphate D-glyceraldehyde-3-phosphate-lyase, EC 4.1.2.8, 4.2.1.20
   Indoleglycerol phosphate <-> Glyceraldehyde3-phosphate + indol  (cytosol)
   Genes: CDE35335.1 and CDE35336.1

9. L-serine hydro-lyase (adding indole; L-tryptophan-forming), EC 4.2.1.122, 4.2.1.20
   L-Serine + indol -> L-Tryptophan + H2O  (cytosol)
   Genes: CDE35335.1 and CDE35336.1

10. Chorismate pyruvatemutase, EC 5.4.99.5
   Chorismate -> Prephenate  (cytosol)
   Genes: CDE36924.1 or CDE36924.1

11. Prephenate:NAD+ oxidoreductase(decarboxylating), EC 1.3.1.12
   Prephenate + NAD -> p-hydroxyphenylpyruvate + NADH + CO2  (cytosol)
   Genes: CDE35238.1 or CDE35593.1

12. Prephenate:NADP+ oxidoreductase(decarboxylating), EC 1.3.1.13
   NADP + Prephenate -> NADPH + CO2 + p-hydroxyphenylpyruvate  (cytosol)
   Genes: CDE35593.1

13. prephenate hydro-lyase (decarboxylating; phenylpyruvate-forming), EC 4.2.1.51, 4.2.1.91
   H+ + Prephenate -> Phenylpyruvate + H2O + CO2  (cytosol)
   Genes: CDE36924.1 or CDE36924.1

14. chorismate pyruvate-lyase (amino-accepting; anthranilate-forming), EC 4.1.3.27
   NH3 + Chorismate -> H2O + Pyruvate + H+ + Anthranilate  (cytosol)
   Genes: CDE35331.1 and CDE35332.1

15. Shikimate:NADP+ 3-oxidoreductase, EC 1.1.1.25, 1.1.1.282
   NADP + Shikimate <-> 3-Dehydroshikimate + NADPH + H+  (cytosol)
   Genes: CDE35300.1

16. Phosphoenolpyruvate:D-erythrose-4-phosphate C-(1-carboxyvinyl)transferase (phosphate hydrolysing, 2-carboxy-2-oxoethyl-forming), EC 2.5.1.54, 4.1.2.15
   H2O + Phosphoenolpyruvate + D-Erythrose4-phosphate -> Phosphate + DAHP  (cytosol)
   Genes: CDE36662.1

17. 2-Dehydro-3-deoxy-D-arabino-heptonate 7-phosphate phosphate-lyase (cyclyzing), EC 4.2.3.4
   DAHP -> 5-Dehydroquinate + Phosphate  (cytosol)
   Genes: CDE37416.1

18. 3-Dehydroquinate hydro-lyase, EC 4.2.1.10
   5-Dehydroquinate -> H2O + 3-Dehydroshikimate  (cytosol)
   Genes: CDE35302.1